One subsystem of AGORA2 Streptococcus agalactiae GB00865, a genome-scale metabolic model of Streptococcus agalactiae GB00865, version 2.01: 11 reactions and 11 genes.

- Acetyl-CoA + Butanoyl-CoA <-> 3-Oxohexanoyl-CoA + CoA in the cytosol. acetyl-CoA C-acyltransferase (butanoyl-CoA) (r) (EC 2.3.1.16), encoded by SAG0341_RS118565 or (SAG0341_RS118565 or WP_000796107.1).
- Acetyl-CoA + Hexanoyl-CoA (n-C6:0CoA) <-> 3-Oxooctanoyl-CoA + CoA in the cytosol. acetyl-CoA C-acyltransferase (hexanoyl-CoA) (r) (EC 2.3.1.16), encoded by SAG0341_RS118565.
- Acetyl-CoA + Octanoyl-CoA (n-C8:0CoA) <-> 3-Oxodecanoyl-CoA + CoA in the cytosol. acetyl-CoA C-acyltransferase (octanoyl-CoA) (r) (EC 2.3.1.16), encoded by SAG0341_RS118565.
- Acetyl-CoA + Decanoyl-CoA (n-C10:0CoA) <-> 3-Oxododecanoyl-CoA + CoA in the cytosol. acetyl-CoA C-acyltransferase (decanoyl-CoA) (r) (EC 2.3.1.16), encoded by SAG0341_RS118565.
- Acetyl-CoA + Dodecanoyl-CoA (n-C12:0CoA) <-> 3-Oxotetradecanoyl-CoA + CoA in the cytosol. acetyl-CoA C-acyltransferase (dodecanoyl-CoA) (r) (EC 2.3.1.16), encoded by SAG0341_RS118565.
- Acetyl-CoA + Tetradecanoyl-CoA (n-C14:0CoA) <-> 3-oxopalmitoyl-CoA(4-) + CoA in the cytosol. acetyl-CoA C-acyltransferase (tetradecanoyl-CoA) (r) (EC 2.3.1.16), encoded by SAG0341_RS118565.
- acyl carrier protein + Acetyl-CoA <-> Acetyl-ACP + CoA in the cytosol. Acetyl Coenzyme A Acp Transacylase (EC 2.3.1.38), encoded by (SAG0341_RS114490 or SAG0341_RS118100) and SAG0341_RS118075.
- (S)-3-Hydroxyacyl-CoA + NAD+ <-> 3-Oxoacyl-CoA + H+ + NADH in the cytosol. (3S)-3-Hydroxyacyl-CoA:NAD+ oxidoreductase, encoded by SAG0341_RS116100.
- 3-Hydroxybutanoyl-CoA + NADP+ <-> Acetoacetyl-CoA + 2 H+ + NADPH in the cytosol. (S)-3-Hydroxybutanoyl-CoA:NADP+ oxidoreductase, encoded by WP_000153115.1 or SAG0341_RS116100.
- acyl carrier protein + Malonyl-CoA <-> CoA + Malonyl-[acyl-carrier protein] in the cytosol. Malonyl Coenzyme A-Acp Transacylase (EC 2.3.1.85), encoded by SAG0341_RS118090 or WP_001045399.1.
- O2 + Palmitoyl-CoA (n-C16:0CoA) + All-trans-Retinol -> Retinyl Palmitate + CoA + H2O in the cytosol. Palmitoyl-CoA:retinol O-acyltransferase, encoded by SAG0341_RS113825 or WP_032457461.1.

Genes: SAG0341_RS118565, WP_000796107.1, SAG0341_RS114490, SAG0341_RS118100, SAG0341_RS118075, SAG0341_RS116100, WP_000153115.1, SAG0341_RS118090, WP_001045399.1, SAG0341_RS113825, WP_032457461.1

Subsystem: Fatty acid oxidation